Lactobacillus similis DSM 23365 = JCM 2765 (Tjmoutinho/Lactobacillus): Primary bile acid biosynthesis
Organism: Secundilactobacillus similis DSM 23365 = JCM 2765
8 reactions and 9 genes.
The model file names no subsystems; reactions are grouped by the subsystem or pathway that their identifiers have in BiGG, VMH, KEGG or MetaCyc, so a group may be only a fragment of its pathway.

1. chenodeoxycholoyltaurine amidohydrolase (rxn02796_c), EC 3.5.1.24, 3.5.1.74
   H2O + Taurochenodeoxycholate <-> Taurine + Chenodiol  (cytosol)
   Genes: 1423804_._4_._peg_._1977 or 1423804_._4_._peg_._878

2. Taurocholate amidohydrolase (rxn02015_c), EC 3.5.1.24
   H2O + Taurocholate <-> Taurine + Cholate  (cytosol)
   Genes: 1423804_._4_._peg_._1977 or 1423804_._4_._peg_._878

3. Glycocholate amidohydrolase (rxn04068_c), EC 3.5.1.24
   H2O + Glycocholate <-> Glycine + Cholate  (cytosol)
   Genes: 1423804_._4_._peg_._1977 or 1423804_._4_._peg_._878

4. Glycochenodeoxycholate amidohydrolase (rxn02795_c), EC 3.5.1.24
   H2O + Glycochenodeoxycholate <-> Glycine + Chenodiol  (cytosol)
   Genes: 1423804_._4_._peg_._1977 or 1423804_._4_._peg_._878

5. 3alpha,7alpha,12alpha-trihydroxy-5beta-cholanoyl-CoA:propanoyl-CoA C-acyltransferase (rxn02639_c), EC 2.3.1.176
   Propionyl-CoA + Choloyl-CoA <-> CoA + 3alpha,7alpha,12alpha-Trihydroxy-5beta-24-oxocholestanoyl-CoA  (cytosol)
   Genes: 1423804_._4_._peg_._2328 or 1423804_._4_._peg_._262 or 1423804_._4_._peg_._72

6. 3alpha,7alpha,12alpha,24-tetrahydroxy-5beta-cholestanoyl-CoA:NAD+ oxidoreductase (rxn03289_c), EC 1.1.1.35
   NAD + 3alpha,7alpha,12alpha,24-Tetrahydroxy-5beta-cholestanoyl-CoA <-> NADH + H+ + 3alpha,7alpha,12alpha-Trihydroxy-5beta-24-oxocholestanoyl-CoA  (cytosol)
   Genes: 1423804_._4_._peg_._1211 or 1423804_._4_._peg_._1222 or 1423804_._4_._peg_._2268 or 1423804_._4_._peg_._2944

7. 3alpha,7alpha,24-trihydroxy-5beta-cholestanoyl-CoA:NAD+ oxidoreductase (rxn03287_c), EC 1.1.1.35
   NAD + 3alpha,7alpha,24-Trihydroxy-5beta-cholestanoyl-CoA <-> NADH + H+ + 3alpha,7alpha-Dihydroxy-5beta-24-oxocholestanoyl-CoA  (cytosol)
   Genes: 1423804_._4_._peg_._1211 or 1423804_._4_._peg_._1222 or 1423804_._4_._peg_._2268 or 1423804_._4_._peg_._2944

8. Propanoyl-CoA:acetyl-CoA C-acyltransferase (rxn14138_c), EC 2.3.1.176
   Propionyl-CoA + Chenodeoxycholoyl-CoA <-> CoA + 3alpha,7alpha-Dihydroxy-5beta-24-oxocholestanoyl-CoA  (cytosol)
   Genes: 1423804_._4_._peg_._2328 or 1423804_._4_._peg_._262 or 1423804_._4_._peg_._72